Terpenoid backbone biosynthesis in an organism or community that the file does not name
Subsystem of SRR9275431.asm1 (Gibbons-Lab/2021_microbiome_course_data), a genome-scale metabolic model of an organism or community that the file does not name. It holds 3 reactions and 3 genes.
The model file names no subsystems; reactions are grouped by the subsystem or pathway that their identifiers have in BiGG, VMH, KEGG or MetaCyc, so a group may be only a fragment of its pathway.

- Geranylgeranyl diphosphate + Isopentenyl diphosphate => All trans Pentaprenyl diphosphate + Diphosphate in the cytosol. Geranylgeranyltranstransferase (EC 2.5.1.81), encoded by k141_105_61 or k141_94_75.
- Isopentenyl diphosphate + All trans Pentaprenyl diphosphate => All trans Hexaprenyl diphosphate + Diphosphate in the cytosol. Trans pentaprenyltranstransferase (EC 2.5.1.-), encoded by k141_105_61.
- 2-C-methyl-D-erythritol 2,4-cyclodiphosphate + Nicotinamide adenine dinucleotide phosphate - reduced => 1-hydroxy-2-methyl-2-(E)-butenyl 4-diphosphate + H2O + Nicotinamide adenine dinucleotide phosphate in the cytosol. 2C-methyl-D-erythritol 2,4 cyclodiphosphate dehydratase, encoded by k141_71_74.